Glycerophospholipid metabolism in Enterococcus faecalis Merz96 (part 2 of 2)
Subsystem of AGORA2 Enterococcus faecalis Merz96, a genome-scale metabolic model of Enterococcus faecalis Merz96, version 2.01. It holds 176 reactions and 58 genes.

90. isotetradecanoyl-1-acylglycerol-3-phosphate O-acyltransferase, EC 2.3.1.51
   1-isotetradecanoyl-sn-glycerol 3-phosphate (12-methyl-tridecanoyl, iso-C14) + fa1coa,Iso-C14:0 CoA Isotetradecanoyl-CoA → CoA + H+ + 1,2-diisotetradecanoyl-sn-glycerol 3-phosphate (12-methyl-tridecanoyl, iso-C14)  (cytosol)
   Genes: EFGG_RS14060 or WP_002356461.1

91. isotetradecanoyl-phosphatidate cytidylyltransferase, EC 2.7.7.41
   CTP + H+ + 1,2-diisotetradecanoyl-sn-glycerol 3-phosphate (12-methyl-tridecanoyl, iso-C14) → CDP-1,2-diisotetradecanoylglycerol (12-methyl-tridecanoyl, iso-C14) + Diphosphate  (cytosol)
   Genes: WP_002359680.1 or EFGG_RS14920

92. isotetradecanoyl-CDPdiacylglycerolsn-glycerol-3-phosphate 3-phosphatidyltransferase, EC 2.7.8.5
   CDP-1,2-diisotetradecanoylglycerol (12-methyl-tridecanoyl, iso-C14) + Glycerol 3-phosphate → CMP + H+ + Phosphatidylglycerophosphate (12-methyltridecanoyl, iso-C14)  (cytosol)
   Genes: EFGG_RS11320 or WP_002365382.1

93. isotetradecanoyl-Phosphatidylglycerophosphate phosphohydrolase, EC 3.1.3.27
   H2O + Phosphatidylglycerophosphate (12-methyltridecanoyl, iso-C14) → Phosphatidylglycerol (12-methyltridecanoyl, iso-C14) + phosphate  (cytosol)
   Genes: WP_002355457.1

94. isopentadecanoyl-glycerol-3-phosphate O-acyltransferase, EC 2.3.1.15
   Glycerol 3-phosphate + H+ + fa3coa,Iso-C15:0 CoA Isopentadecanoyl-CoA → 1-isopentadecanoyl-sn-glycerol 3-phosphate (13-methyl-tetradecanoyl, iso-C15) + CoA  (cytosol)
   Genes: unknown gene and EFGG_RS11155

95. isopentadecanoyl-1-acylglycerol-3-phosphate O-acyltransferase, EC 2.3.1.51
   1-isopentadecanoyl-sn-glycerol 3-phosphate (13-methyl-tetradecanoyl, iso-C15) + fa3coa,Iso-C15:0 CoA Isopentadecanoyl-CoA → CoA + H+ + 1,2-diisopentadecanoyl-sn-glycerol 3-phosphate (13-methyl-tetradecanoyl, iso-C15)  (cytosol)
   Genes: EFGG_RS14060 or WP_002356461.1

96. isopentadecanoyl-phosphatidate cytidylyltransferase, EC 2.7.7.41
   CTP + H+ + 1,2-diisopentadecanoyl-sn-glycerol 3-phosphate (13-methyl-tetradecanoyl, iso-C15) → CDP-1,2-diisopentadecanoylglycerol (13-methyl-tetradecanoyl, iso-C15) + Diphosphate  (cytosol)
   Genes: EFGG_RS14920 or WP_002359680.1

97. isopentadecanoyl-CDPdiacylglycerolsn-glycerol-3-phosphate 3-phosphatidyltransferase, EC 2.7.8.5
   CDP-1,2-diisopentadecanoylglycerol (13-methyl-tetradecanoyl, iso-C15) + Glycerol 3-phosphate → CMP + H+ + Phosphatidylglycerophosphate (13-methyltetradecanoyl, iso-C15)  (cytosol)
   Genes: WP_002365382.1 or EFGG_RS11320

98. isopentadecanoyl-Phosphatidylglycerophosphate phosphohydrolase, EC 3.1.3.27
   H2O + Phosphatidylglycerophosphate (13-methyltetradecanoyl, iso-C15) → Phosphatidylglycerol (13-methyltetradecanoyl, iso-C15) + phosphate  (cytosol)
   Genes: WP_002355457.1

99. isohexadecanoyl-glycerol-3-phosphate O-acyltransferase, EC 2.3.1.15
   Glycerol 3-phosphate + H+ + fa6coa,Iso-C16:0 CoA Isohexadecanoyl-CoA → 1-isohexadecanoyl-sn-glycerol 3-phosphate (14-methyl-pentadecanoyl, iso-C16) + CoA  (cytosol)
   Genes: unknown gene and EFGG_RS11155

100. isohexadecanoyl-1-acylglycerol-3-phosphate O-acyltransferase, EC 2.3.1.51
   1-isohexadecanoyl-sn-glycerol 3-phosphate (14-methyl-pentadecanoyl, iso-C16) + fa6coa,Iso-C16:0 CoA Isohexadecanoyl-CoA → CoA + H+ + 1,2-diisohexadecanoyl-sn-glycerol 3-phosphate (14-methyl-pentadecanoyl, iso-C16)  (cytosol)
   Genes: EFGG_RS14060 or WP_002356461.1

101. isohexadecanoyl-phosphatidate cytidylyltransferase, EC 2.7.7.41
   CTP + H+ + 1,2-diisohexadecanoyl-sn-glycerol 3-phosphate (14-methyl-pentadecanoyl, iso-C16) → CDP-1,2-diisohexadecanoylglycerol (14-methyl-pentadecanoyl, iso-C16) + Diphosphate  (cytosol)
   Genes: WP_002359680.1 or EFGG_RS14920

102. isohexadecanoyl-CDPdiacylglycerolsn-glycerol-3-phosphate 3-phosphatidyltransferase, EC 2.7.8.5
   CDP-1,2-diisohexadecanoylglycerol (14-methyl-pentadecanoyl, iso-C16) + Glycerol 3-phosphate → CMP + H+ + Phosphatidylglycerophosphate (14-methylpentadecanoyl, iso-C16)  (cytosol)
   Genes: EFGG_RS11320 or WP_002365382.1

103. isohexadecanoyl-Phosphatidylglycerophosphate phosphohydrolase, EC 3.1.3.27
   H2O + Phosphatidylglycerophosphate (14-methylpentadecanoyl, iso-C16) → Phosphatidylglycerol (14-methylpentadecanoyl, iso-C16) + phosphate  (cytosol)
   Genes: WP_002355457.1

104. isoheptadecanoyl-glycerol-3-phosphate O-acyltransferase, EC 2.3.1.15
   Glycerol 3-phosphate + fa11coa, Iso-C17:0 CoA Isoheptadecanoyl-CoA → 1-isoheptadecanoyl-sn-glycerol 3-phosphate (15-methyl-hexadecanoyl, iso-C17) + CoA  (cytosol)
   Genes: unknown gene and EFGG_RS11155

105. isoheptadecanoyl-1-acylglycerol-3-phosphate O-acyltransferase, EC 2.3.1.51
   1-isoheptadecanoyl-sn-glycerol 3-phosphate (15-methyl-hexadecanoyl, iso-C17) + fa11coa, Iso-C17:0 CoA Isoheptadecanoyl-CoA → CoA + 1,2-diisoheptadecanoyl-sn-glycerol 3-phosphate (15-methyl-hexadecanoyl, iso-C17)  (cytosol)
   Genes: WP_002356461.1 or EFGG_RS14060

106. isoheptadecanoyl-phosphatidate cytidylyltransferase, EC 2.7.7.41
   CTP + H+ + 1,2-diisoheptadecanoyl-sn-glycerol 3-phosphate (15-methyl-hexadecanoyl, iso-C17) → CDP-1,2-diisoheptadecanoylglycerol (15-methyl-hexadecanoyl, iso-C17) + Diphosphate  (cytosol)
   Genes: EFGG_RS14920 or WP_002359680.1

107. isoheptadecanoyl-CDPdiacylglycerolsn-glycerol-3-phosphate 3-phosphatidyltransferase, EC 2.7.8.5
   CDP-1,2-diisoheptadecanoylglycerol (15-methyl-hexadecanoyl, iso-C17) + Glycerol 3-phosphate → CMP + H+ + Phosphatidylglycerophosphate (15-methyl-hexadecanoyl, iso-C17)  (cytosol)
   Genes: EFGG_RS11320 or WP_002365382.1

108. isoheptadecanoyl-Phosphatidylglycerophosphate phosphohydrolase, EC 3.1.3.27
   H2O + Phosphatidylglycerophosphate (15-methyl-hexadecanoyl, iso-C17) → Phosphatidylglycerol (15-methyl-hexadecanoyl, iso-C17) + phosphate  (cytosol)
   Genes: WP_002355457.1

109. isoheptadecanoyl-CDPdiacylglycerol-serine O-phosphatidyltransferase, EC 2.7.8.8
   CDP-1,2-diisoheptadecanoylglycerol (15-methyl-hexadecanoyl, iso-C17) + L-serine → CMP + H+ + Phosphatidylserine (15-methyl-hexadecanoyl, iso-C17)  (cytosol)

110. isoheptadecanoyl-phosphatidylserine decarboxylase, EC 4.1.1.65
   H+ + Phosphatidylserine (15-methyl-hexadecanoyl, iso-C17) → CO2 + Phosphatidylethanolamine (15-methyl-hexadecanoyl, iso-C17)  (cytosol)

111. isoheptadecanoyl-phosphatidic acid phosphatase, EC 3.1.3.4
   H2O + 1,2-diisoheptadecanoyl-sn-glycerol 3-phosphate (15-methyl-hexadecanoyl, iso-C17) → 1,2-Diisoheptadecanoyl-sn-glycerol + phosphate  (cytosol)

112. isoheptadecanoyl-Diacylglycerol kinase, EC 2.7.1.107
   1,2-Diisoheptadecanoyl-sn-glycerol + ATP → ADP + H+ + 1,2-diisoheptadecanoyl-sn-glycerol 3-phosphate (15-methyl-hexadecanoyl, iso-C17)  (cytosol)
   Genes: EFGG_RS15260 or WP_002355572.1 or WP_002368875.1 or WP_002356498.1 or WP_002390359.1

113. glycerol-3-phosphate cytidylyltransferase, EC 2.7.7.39
   CTP + Glycerol 3-phosphate + H+ → CDPglycerol + Diphosphate  (cytosol)

114. Glycerol-3-Phosphate Dehydrogenase (NAD), EC 1.1.1.94
   Glycerol 3-phosphate + NAD+ ⇌ Dihydroxyacetone phosphate + H+ + NADH  (cytosol)
   Genes: EFGG_RS17510 or EFGG_RS17510

115. Alkaline Phosphatase, EC 3.1.3.1
   Dihydroxyacetone phosphate + H2O → glycerone + phosphate  (cytosol)
   Genes: EFGG_RS10540 or WP_002368348.1 or WP_002361977.1

116. glycerol-3-phosphate dehydrogenase (NADP), EC 1.1.1.94
   Glycerol 3-phosphate + NADP+ → Dihydroxyacetone phosphate + H+ + NADPH  (cytosol)
   Genes: EFGG_RS17510 or EFGG_RS17510

117. glycerol 3 phosphate oxidase, EC 1.1.3.21
   Glycerol 3-phosphate + O2 → Dihydroxyacetone phosphate + Hydrogen peroxide  (cytosol)
   Genes: WP_002369200.1 or EFGG_RS16670

118. Glycerophosphodiester glycerophosphohydrolase
   Glycerophosphodiester + H2O ⇌ Glycerol 3-phosphate + H+ + alcohol  (cytosol)
   Genes: WP_002368955.1

119. N-Acyl-L-amino-acid amidohydrolase
   N-Acyl-L-amino acid + H2O ⇌ R total + H+ + L-2-Amino acid  (cytosol)
   Genes: WP_002368474.1

120. CTP:D-fructose-6-phosphate 1-phosphotransferase
   CTP + D-Fructose 6-phosphate ⇌ CDP + D-Fructose 1,6-bisphosphate + H+  (cytosol)
   Genes: EFGG_RS08285

121. diacylglycerol kinase (n-C12:0), EC 2.7.1.107
   1,2-Diacyl-sn-glycerol (didodecanoyl, n-C12:0) + ATP → ADP + H+ + 1,2-didodecanoyl-sn-glycerol 3-phosphate  (cytosol)
   Genes: WP_002355572.1 or EFGG_RS15260 or WP_002390359.1 or WP_002368875.1 or WP_002356498.1

122. diacylglycerol kinase (n-C14:0), EC 2.7.1.107
   1,2-Diacyl-sn-glycerol (ditetradecanoyl, n-C14:0) + ATP → ADP + H+ + 1,2-ditetradecanoyl-sn-glycerol 3-phosphate  (cytosol)
   Genes: EFGG_RS15260 or WP_002355572.1 or WP_002356498.1 or WP_002368875.1 or WP_002390359.1

123. diacylglycerol kinase (n-C14:1), EC 2.7.1.107
   1,2-Diacyl-sn-glycerol (ditetradec-7-enoyl, n-C14:1) + ATP → ADP + H+ + 1,2-ditetradec-7-enoyl-sn-glycerol 3-phosphate  (cytosol)
   Genes: EFGG_RS15260 or WP_002355572.1 or WP_002356498.1 or WP_002368875.1 or WP_002390359.1

124. diacylglycerol kinase (n-C16:0), EC 2.7.1.107
   1,2-Diacyl-sn-glycerol (dihexadecanoyl, n-C16:0) + ATP → ADP + H+ + 1,2-dihexadecanoyl-sn-glycerol 3-phosphate  (cytosol)
   Genes: EFGG_RS15260 or WP_002355572.1 or WP_002368875.1 or WP_002356498.1 or WP_002390359.1

125. diacylglycerol kinase (n-C16:1), EC 2.7.1.107
   1,2-Diacyl-sn-glycerol (dihexadec-9-enoyl, n-C16:1) + ATP → ADP + H+ + 1,2-dihexadec-9-enoyl-sn-glycerol 3-phosphate  (cytosol)
   Genes: EFGG_RS15260 or WP_002355572.1 or WP_002356498.1 or WP_002368875.1 or WP_002390359.1

126. diacylglycerol kinase (n-C18:1), EC 2.7.1.107
   1,2-Diacyl-sn-glycerol (dioctadec-11-enoyl, n-C18:1) + ATP → ADP + H+ + 1,2-dioctadec-11-enoyl-sn-glycerol 3-phosphate  (cytosol)
   Genes: WP_002390359.1 or WP_002356498.1 or WP_002368875.1 or WP_002355572.1 or EFGG_RS15260

127. Ethanolamine-Phosphate Cytidylyltransferase, EC 2.7.7.14
   (2-Aminoethyl)phosphonate + CTP + H+ → CMP-2-aminoethylphosphonate + Diphosphate  (cytosol)
   Genes: EFGG_RS13490

128. Glycerol 1,2-cyclic phosphate 2-glycerophosphohydrolase
   Glycerol 1,2-cyclic phosphate + H2O ⇌ DL-Glyceryl 1-phosphate  (cytosol)
   Genes: WP_002368955.1

129. Glycerophosphodiester Phosphodiesterase (Glycerophosphocholine), EC 3.1.4.2, 3.1.4.46
   sn-Glycero-3-phosphocholine + H2O → Choline + Glycerol 3-phosphate + H+  (cytosol)
   Genes: (WP_002369211.1 or WP_002362094.1 or EFGG_RS16110 or WP_002368056.1 or EFGG_RS16775 or EFGG_RS08460 or EFGG_RS15020) or WP_002368955.1

130. Choline dehydrogenase (NADP)
   Choline + NADP+ ⇌ betaine aldehyde + H+ + NADPH  (cytosol)
   Genes: EFGG_RS17145 or WP_002369360.1 or EFGG_RS18040 or WP_002360997.1 or EFGG_RS09020

131. Choline Kinase, EC 2.7.1.32
   ATP + Choline → ADP + choline phosphate(1-) + H+  (cytosol)
   Genes: EFGG_RS09040 or WP_002368154.1

132. anteisopentadecanoyl-Diacylglycerol kinase, EC 2.7.1.107
   1,2-Dianteisopentadecanoyl-sn-glycerol + ATP → ADP + H+ + 1,2-dianteisopentadecanoyl-sn-glycerol 3-phosphate (12-methyl-tetradecanoyl, anteiso-C15)  (cytosol)
   Genes: WP_002368875.1 or WP_002356498.1 or WP_002390359.1 or EFGG_RS15260 or WP_002355572.1

133. isohexadecanoyl-Diacylglycerol kinase, EC 2.7.1.107
   1,2-Diisohexadecanoyl-sn-glycerol + ATP → ADP + H+ + 1,2-diisohexadecanoyl-sn-glycerol 3-phosphate (14-methyl-pentadecanoyl, iso-C16)  (cytosol)
   Genes: WP_002390359.1 or WP_002356498.1 or WP_002368875.1 or WP_002355572.1 or EFGG_RS15260

134. isopentadecanoyl-Diacylglycerol kinase, EC 2.7.1.107
   1,2-Diisopentadecanoyl-sn-glycerol + ATP → ADP + H+ + 1,2-diisopentadecanoyl-sn-glycerol 3-phosphate (13-methyl-tetradecanoyl, iso-C15)  (cytosol)
   Genes: EFGG_RS15260 or WP_002355572.1 or WP_002368875.1 or WP_002356498.1 or WP_002390359.1

135. isotetradecanoyl-Diacylglycerol kinase, EC 2.7.1.107
   1,2-Diisotetradecanoyl-sn-glycerol + ATP → ADP + H+ + 1,2-diisotetradecanoyl-sn-glycerol 3-phosphate (12-methyl-tridecanoyl, iso-C14)  (cytosol)
   Genes: WP_002390359.1 or WP_002368875.1 or WP_002356498.1 or WP_002355572.1 or EFGG_RS15260

136. Lysolecithin 2,3-acylmutase
   2-Acyl-Sn-Glycero-3-Phosphocholine ⇌ lysophosphatidylcholine  (cytosol)
   Genes: WP_002369127.1 or EFGG_RS15195 or EFGG_RS16155 or EFGG_RS07955

137. Lysophospholipase L1 (2-acylglycerophosphoethanolamine, n-C12:0), EC 3.1.1.5
   1-Acyl-sn-glycero-3-phosphoethanolamine (n-C12:0) + H2O → laurate + sn-Glycero-3-phosphoethanolamine + H+  (cytosol)
   Genes: EFGG_RS12465

138. Glycerophosphodiester phosphodiesterase (Glycerophosphoethanolamine), EC 3.1.4.46
   sn-Glycero-3-phosphoethanolamine + H2O → Ethanolamine + Glycerol 3-phosphate + H+  (cytosol)
   Genes: (EFGG_RS15020 or WP_002368056.1 or EFGG_RS16775 or EFGG_RS08460 or WP_002362094.1 or WP_002369211.1 or EFGG_RS16110) or WP_002368955.1

139. Lysophospholipase L1 (2-acylglycerophosphoethanolamine, n-C14:0), EC 3.1.1.5
   1-Acyl-sn-glycero-3-phosphoethanolamine (n-C14:0) + H2O → sn-Glycero-3-phosphoethanolamine + H+ + tetradecanoate (n-C14:0)  (cytosol)
   Genes: EFGG_RS12465

140. Lysophospholipase L1 (2-acylglycerophosphoethanolamine, n-C14:1), EC 3.1.1.5
   1-Acyl-sn-glycero-3-phosphoethanolamine (n-C14:1) + H2O → sn-Glycero-3-phosphoethanolamine + H+ + tetradecenoate (n-C14:1)  (cytosol)
   Genes: EFGG_RS12465

141. Lysophospholipase L1 (2-acylglycerophosphoethanolamine, n-C16:0), EC 3.1.1.5
   1-Acyl-sn-glycero-3-phosphoethanolamine (n-C16:0) + H2O → sn-Glycero-3-phosphoethanolamine + H+ + Hexadecanoate (n-C16:0)  (cytosol)
   Genes: EFGG_RS12465

142. Lysophospholipase L1 (2-acylglycerophosphoethanolamine, n-C16:1), EC 3.1.1.5
   1-Acyl-sn-glycero-3-phosphoethanolamine (n-C16:1) + H2O → sn-Glycero-3-phosphoethanolamine + H+ + Hexadecenoate (n-C16:1)  (cytosol)
   Genes: EFGG_RS12465

143. Lysophospholipase L1 (2-acylglycerophosphoethanolamine, n-C18:0), EC 3.1.1.5
   1-Acyl-sn-glycero-3-phosphoethanolamine (n-C18:0) + H2O → sn-Glycero-3-phosphoethanolamine + H+ + octadecanoate (n-C18:0)  (cytosol)
   Genes: EFGG_RS12465

144. Lysophospholipase L1 (2-acylglycerophosphoethanolamine, n-C18:1), EC 3.1.1.5
   1-Acyl-sn-glycero-3-phosphoethanolamine (n-C18:1) + H2O → sn-Glycero-3-phosphoethanolamine + H+ + octadecenoate (n-C18:1)  (cytosol)
   Genes: EFGG_RS12465

145. Lysophospholipase L1 (2-acylglycerophosphoglycerol, n-C12:0), EC 3.1.1.5
   1-Acyl-sn-glycero-3-phosphoglycerol (n-C12:0) + H2O → laurate + Glycerophosphoglycerol + H+  (cytosol)
   Genes: EFGG_RS12465

146. Glycerophosphodiester phosphodiesterase (Glycerophosphoglycerol), EC 3.1.4.46
   Glycerophosphoglycerol + H2O → Glycerol 3-phosphate + Glycerol + H+  (cytosol)
   Genes: EFGG_RS16775 or WP_002368056.1 or EFGG_RS08460 or EFGG_RS15020 or WP_002369211.1 or WP_002362094.1 or EFGG_RS16110

147. Lysophospholipase L1 (2-acylglycerophosphoglycerol, n-C14:0), EC 3.1.1.5
   1-Acyl-sn-glycero-3-phosphoglycerol (n-C14:0) + H2O → Glycerophosphoglycerol + H+ + tetradecanoate (n-C14:0)  (cytosol)
   Genes: EFGG_RS12465

148. Lysophospholipase L1 (2-acylglycerophosphoglycerol, n-C14:1), EC 3.1.1.5
   1-Acyl-sn-glycero-3-phosphoglycerol (n-C14:1) + H2O → Glycerophosphoglycerol + H+ + tetradecenoate (n-C14:1)  (cytosol)
   Genes: EFGG_RS12465

149. Lysophospholipase L1 (2-acylglycerophosphoglycerol, n-C16:0), EC 3.1.1.5
   1-Acyl-sn-glycero-3-phosphoglycerol (n-C16:0) + H2O → Glycerophosphoglycerol + H+ + Hexadecanoate (n-C16:0)  (cytosol)
   Genes: EFGG_RS12465

150. Lysophospholipase L1 (2-acylglycerophosphoglycerol, n-C16:1), EC 3.1.1.5
   1-Acyl-sn-glycero-3-phosphoglycerol (n-C16:1) + H2O → Glycerophosphoglycerol + H+ + Hexadecenoate (n-C16:1)  (cytosol)
   Genes: EFGG_RS12465

151. Lysophospholipase L1 (2-acylglycerophosphoglycerol, n-C18:0), EC 3.1.1.5
   1-Acyl-sn-glycero-3-phosphoglycerol (n-C18:0) + H2O → Glycerophosphoglycerol + H+ + octadecanoate (n-C18:0)  (cytosol)
   Genes: EFGG_RS12465

152. Lysophospholipase L1 (2-acylglycerophosphoglycerol, n-C18:1), EC 3.1.1.5
   1-Acyl-sn-glycero-3-phosphoglycerol (n-C18:1) + H2O → Glycerophosphoglycerol + H+ + octadecenoate (n-C18:1)  (cytosol)
   Genes: EFGG_RS12465

153. Lysophospholipase L2 (2-acylglycerophosphotidate, n-C12:0), EC 3.1.1.5
   2-dodecanoyl-sn-glycerol 3-phosphate + H2O → laurate + Glycerol 3-phosphate + 2 H+  (cytosol)
   Genes: EFGG_RS12465

154. Lysophospholipase L2 (2-acylglycerophosphotidate, n-C14:0), EC 3.1.1.5
   2-tetradecanoyl-sn-glycerol 3-phosphate + H2O → Glycerol 3-phosphate + 2 H+ + tetradecanoate (n-C14:0)  (cytosol)
   Genes: EFGG_RS12465

155. Lysophospholipase L2 (2-acylglycerophosphotidate, n-C14:1), EC 3.1.1.5
   2-tetradec-7-enoyl-sn-glycerol 3-phosphate + H2O → Glycerol 3-phosphate + 2 H+ + tetradecenoate (n-C14:1)  (cytosol)
   Genes: EFGG_RS12465

156. Lysophospholipase L2 (2-acylglycerophosphotidate, n-C16:0), EC 3.1.1.5
   2-hexadecanoyl-sn-glycerol 3-phosphate + H2O → Glycerol 3-phosphate + 2 H+ + Hexadecanoate (n-C16:0)  (cytosol)
   Genes: EFGG_RS12465

157. Lysophospholipase L2 (2-acylglycerophosphotidate, n-C16:1), EC 3.1.1.5
   2-hexadec-9-enoyl-sn-glycerol 3-phosphate + H2O → Glycerol 3-phosphate + 2 H+ + Hexadecenoate (n-C16:1)  (cytosol)
   Genes: EFGG_RS12465

158. Lysophospholipase L2 (2-acylglycerophosphotidate, n-C18:0), EC 3.1.1.5
   2-octadecanoyl-sn-glycerol 3-phosphate + H2O → Glycerol 3-phosphate + 2 H+ + octadecanoate (n-C18:0)  (cytosol)
   Genes: EFGG_RS12465

159. Lysophospholipase L2 (2-acylglycerophosphotidate, n-C18:1), EC 3.1.1.5
   2-octadec-11-enoyl-sn-glycerol 3-phosphate + H2O → Glycerol 3-phosphate + 2 H+ + octadecenoate (n-C18:1)  (cytosol)
   Genes: EFGG_RS12465

160. Lysophospholipase L2 (2-acylglycerophosphoethanolamine, n-C12:0), EC 3.1.1.5
   2-Acyl-sn-glycero-3-phosphoethanolamine (n-C12:0) + H2O → laurate + sn-Glycero-3-phosphoethanolamine + H+  (cytosol)
   Genes: EFGG_RS12465

161. Lysophospholipase L2 (2-acylglycerophosphoethanolamine, n-C14:0), EC 3.1.1.5
   2-Acyl-sn-glycero-3-phosphoethanolamine (n-C14:0) + H2O → sn-Glycero-3-phosphoethanolamine + H+ + tetradecanoate (n-C14:0)  (cytosol)
   Genes: EFGG_RS12465

162. Lysophospholipase L2 (2-acylglycerophosphoethanolamine, n-C14:1), EC 3.1.1.5
   2-Acyl-sn-glycero-3-phosphoethanolamine (n-C14:1) + H2O → sn-Glycero-3-phosphoethanolamine + H+ + tetradecenoate (n-C14:1)  (cytosol)
   Genes: EFGG_RS12465

163. Lysophospholipase L2 (2-acylglycerophosphoethanolamine, n-C16:0), EC 3.1.1.5
   2-Acyl-sn-glycero-3-phosphoethanolamine (n-C16:0) + H2O → sn-Glycero-3-phosphoethanolamine + H+ + Hexadecanoate (n-C16:0)  (cytosol)
   Genes: EFGG_RS12465

164. Lysophospholipase L2 (2-acylglycerophosphoethanolamine, n-C16:1), EC 3.1.1.5
   2-Acyl-sn-glycero-3-phosphoethanolamine (n-C16:1) + H2O → sn-Glycero-3-phosphoethanolamine + H+ + Hexadecenoate (n-C16:1)  (cytosol)
   Genes: EFGG_RS12465

165. Lysophospholipase L2 (2-acylglycerophosphoethanolamine, n-C18:0), EC 3.1.1.5
   2-Acyl-sn-glycero-3-phosphoethanolamine (n-C18:0) + H2O → sn-Glycero-3-phosphoethanolamine + H+ + octadecanoate (n-C18:0)  (cytosol)
   Genes: EFGG_RS12465

166. Lysophospholipase L2 (2-acylglycerophosphoethanolamine, n-C18:1), EC 3.1.1.5
   2-Acyl-sn-glycero-3-phosphoethanolamine (n-C18:1) + H2O → sn-Glycero-3-phosphoethanolamine + H+ + octadecenoate (n-C18:1)  (cytosol)
   Genes: EFGG_RS12465

167. Lysophospholipase L2 (2-acylglycerophosphoglycerol, n-C12:0), EC 3.1.1.5
   2-Acyl-sn-glycero-3-phosphoglycerol (n-C12:0) + H2O → laurate + Glycerophosphoglycerol + H+  (cytosol)
   Genes: EFGG_RS12465

168. Lysophospholipase L2 (2-acylglycerophosphoglycerol, n-C14:0), EC 3.1.1.5
   2-Acyl-sn-glycero-3-phosphoglycerol (n-C14:0) + H2O → Glycerophosphoglycerol + H+ + tetradecanoate (n-C14:0)  (cytosol)
   Genes: EFGG_RS12465

169. Lysophospholipase L2 (2-acylglycerophosphoglycerol, n-C14:1), EC 3.1.1.5
   2-Acyl-sn-glycero-3-phosphoglycerol (n-C14:1) + H2O → Glycerophosphoglycerol + H+ + tetradecenoate (n-C14:1)  (cytosol)
   Genes: EFGG_RS12465

170. Lysophospholipase L2 (2-acylglycerophosphoglycerol, n-C16:0), EC 3.1.1.5
   2-Acyl-sn-glycero-3-phosphoglycerol (n-C16:0) + H2O → Glycerophosphoglycerol + H+ + Hexadecanoate (n-C16:0)  (cytosol)
   Genes: EFGG_RS12465

171. Lysophospholipase L2 (2-acylglycerophosphoglycerol, n-C16:1), EC 3.1.1.5
   2-Acyl-sn-glycero-3-phosphoglycerol (n-C16:1) + H2O → Glycerophosphoglycerol + H+ + Hexadecenoate (n-C16:1)  (cytosol)
   Genes: EFGG_RS12465

172. Lysophospholipase L2 (2-acylglycerophosphoglycerol, n-C18:0), EC 3.1.1.5
   2-Acyl-sn-glycero-3-phosphoglycerol (n-C18:0) + H2O → Glycerophosphoglycerol + H+ + octadecanoate (n-C18:0)  (cytosol)
   Genes: EFGG_RS12465

173. Lysophospholipase L2 (2-acylglycerophosphoglycerol, n-C18:1), EC 3.1.1.5
   2-Acyl-sn-glycero-3-phosphoglycerol (n-C18:1) + H2O → Glycerophosphoglycerol + H+ + octadecenoate (n-C18:1)  (cytosol)
   Genes: EFGG_RS12465

174. CTP:N-methylethanolamine-phosphate cytidylyltransferase
   N-methylethanolaminium phosphate(1-) + CTP + H+ ⇌ CDP-N-methylethanolamine + Diphosphate  (cytosol)
   Genes: WP_002369100.1 or EFGG_RS16070 or WP_002378508.1

175. Phosphoethanolamine Cytidyltransferase, EC 2.7.7.14
   CTP + O-phosphonatoethanaminium(1-) + H+ → CDP-ethanolamine(1-) + Diphosphate  (cytosol)
   Genes: EFGG_RS13490

176. Alkyl Acylglycerol Phosphoethanolamine Transferase
   1-alkyl 2-acylglycerol + CDP-ethanolamine(1-) + H+ → 1-alkyl 2-acylglycerol 3-phosphoethanolamine + CMP + H2O  (cytosol)
   Genes: EFGG_RS09765 or WP_002368238.1